One subsystem of B. uniformis ATCC 8492 (complicatedZ/CGP), a genome-scale metabolic model of an organism or community that the file does not name: 18 reactions and 17 genes.
The model file names no subsystems; reactions are grouped by the subsystem or pathway that their identifiers have in BiGG, VMH, KEGG or MetaCyc, so a group may be only a fragment of its pathway.

- H2O + Phosphoenolpyruvate + D-Arabinose5-phosphate => Phosphate + 3-Deoxy-D-manno-octulosonate8-phosphate in the cytosol. phosphoenolpyruvate:D-arabinose-5-phosphate C-(1-carboxyvinyl)transferase (phosphate-hydrolysing, 2-carboxy-2-oxoethyl-forming) (EC 2.5.1.55, 4.1.2.16), encoded by FBBAKNMD_01642.
- H2O + 3-Deoxy-D-manno-octulosonate8-phosphate => Phosphate + KDO in the cytosol. 3-Deoxy-D-manno-octulosonate-8-phosphate 8-phosphohydrolase (EC 3.1.3.45), encoded by FBBAKNMD_02614.
- CTP + KDO => PPi + H+ + CMP-KDO in the cytosol. CTP:3-deoxy-D-manno-octulosonate cytidylyltransferase (EC 2.7.7.38), encoded by FBBAKNMD_01196.
- CMP-KDO + KDO-lipid IV(A) <=> CMP + H+ + kdo2-lipid iva in the cytosol. CMP-3-deoxy-D-manno-oct-2-ulosonate:(KDO)-lipid IVA 3-deoxy-D-manno-oct-2-ulosonate transferase (EC 2.4.99.13), encoded by FBBAKNMD_02959.
- kdo2-lipid iva + Dodecanoyl-ACP => Lauroyl-KDO2-lipid IV(A) + ACP in the cytosol. Endotoxin Synthesis (lauroyl transferase) (EC 2.3.1.-, 2.3.1.241), encoded by FBBAKNMD_01110.
- CMP-KDO + Lipid IV(A) <=> CMP + H+ + KDO-lipid IV(A) in the cytosol. CMP-3-deoxy-D-manno-oct-2-ulosonate:lipid IVA 3-deoxy-D-manno-oct-2-ulosonate transferase (EC 2.4.99.12), encoded by FBBAKNMD_02959.
- Sedoheptulose7-phosphate <=> D-Glycero-D-manno-heptose7-phosphate in the cytosol. D-glycero-beta-D-manno-heptose-7-phosphate aldose-ketose-isomerase (EC 5.3.1.28), encoded by FBBAKNMD_02758.
- ATP + D-Glycero-D-manno-heptose7-phosphate => ADP + H+ + D-Glycero-D-manno-heptose1-7-bisphosphate in the cytosol. ATP:D-glycero-beta-D-manno-heptose 7-phosphate 1-phosphotransferase (EC 2.7.1.167), encoded by FBBAKNMD_02760 or FBBAKNMD_02760.
- H2O + D-Glycero-D-manno-heptose1-7-bisphosphate => Phosphate + D-Glycero-D-manno-heptose1-phosphate in the cytosol. D-glycero-beta-D-manno-heptose 1,7-bisphosphate 7-phosphohydrolase (EC 3.1.3.82), encoded by FBBAKNMD_02759.
- ATP + D-Glycero-D-manno-heptose1-phosphate => PPi + ADP-D-glycero-D-manno-heptose in the cytosol. ATP:D-glycero-beta-D-manno-heptose 1-phosphate adenylyltransferase (EC 2.7.7.70), encoded by FBBAKNMD_02760 or FBBAKNMD_02760.
- UDP-N-acetylglucosamine + H+ + HMA => UDP-3-O-(beta-hydroxymyristoyl)-N-acetylglucosamine + ACP in the cytosol. (R)-3-Hydroxytetradecanoly-[acyl-carrier-protein]:UDP-N-acetyl-glucosamine 3-O-(3-hydroxytetradecanoyl)transferase (EC 2.3.1.129), encoded by FBBAKNMD_02772 or FBBAKNMD_02790 or FBBAKNMD_03701.
- H2O + UDP-3-O-(beta-hydroxymyristoyl)-N-acetylglucosamine <=> Acetate + UDP-3-O-(beta-hydroxymyristoyl)-D-glucosamine in the cytosol. UDP-3-O-[(3R)-3-hydroxymyristoyl]-N-acetylglucosamine amidohydrolase (EC 3.5.1.108), encoded by FBBAKNMD_03700.
- UDP-3-O-(beta-hydroxymyristoyl)-D-glucosamine + HMA => UDP-2,3-bis(3-hydroxytetradecanoyl)glucosamine + ACP in the cytosol. (3R)-3-hydroxymyristoyl-[acyl-carrier protein]:UDP-3-O-[(3R)-3-hydroxymyristoyl]-alpha-D-glucosamine N-acetyltransferase (EC 2.3.1.191), encoded by FBBAKNMD_03699.
- UDP-2,3-bis(3-hydroxytetradecanoyl)glucosamine + Lipid X <=> UDP + Lipid A disaccharide in the cytosol. UDP-2,3-bis(3-hydroxytetradecanoyl)glucosamine:2,3-bis-(3-hydroxytetradecanoyl)-alpha-D-glucosaminyl-1-phosphate 2,3-bis(3-hydroxytetradecanoyl)-glucosaminyltransferase (EC 2.4.1.182), encoded by FBBAKNMD_03852.
- ATP + Lipid A disaccharide => ADP + H+ + Lipid IV(A) in the cytosol. ATP:2,3,2',3'-tetrakis(3-hydroxytetradecanoyl)-D-glucosaminyl-beta-D-1,6-glucosaminyl-alpha-phosphate 4-O'-phosphotransferase (EC 2.7.1.130), encoded by FBBAKNMD_01531.
- H2O + UDP-2,3-bis(3-hydroxytetradecanoyl)glucosamine => 2 H+ + UMP + Lipid X in the cytosol. UDP-2,3-bis[(3R)-3-hydroxymyristoyl]-alpha-D-glucosamine 2,3-bis[(3R)-3-hydroxymyristoyl]-beta-D-glucosaminyl 1-phosphate phosphohydrolase (EC 3.6.1.54), encoded by FBBAKNMD_03338.
- GTP + 1-O-phosphonato-D-glycero-alpha-D-manno-heptopyranose <=> PPi + GDP-D-alpha-D-heptose in the cytosol. GTP:D-glycero-alpha-D-manno-heptose 1-phosphate guanylyltransferase (EC 2.7.7.71), encoded by FBBAKNMD_01849.
- Sedoheptulose7-phosphate <=> (5R)-5-[(1R)-1-hydroxy-2-(phosphonatooxy)ethyl]-alpha-D-lyxopyranose in the cytosol. D-glycero-alpha-D-manno-heptose 7-phosphate aldose-ketose-isomerase (EC 5.3.1.28), encoded by FBBAKNMD_02758.

Subsystem: Lipopolysaccharide biosynthesis